One subsystem of AGORA2 Paraclostridium bifermentans ATCC 638, a genome-scale metabolic model of Paraclostridium bifermentans ATCC 638, version 2.01: 13 reactions and 12 genes.
Reactions are grouped by the subsystem they have in other AGORA2 strains.

- S-Adenosyl-L-homocysteine + H2O <-> Adenosine + L-homocysteine in the cytoplasm. Adenosylhomocysteinase (EC 3.3.1.1), encoded by Paraclostridium_bifermentans_ATCC_638__.RAST.CDS.901.
- 5-Methyltetrahydrofolate + L-homocysteine <-> H+ + L-methionine + 5,6,7,8-Tetrahydrofolate in the cytoplasm. 5-MethyltetrahydrofolateL-homocysteine S-methyltransferase (EC 2.1.1.13), no gene assigned.
- ATP + H2O + L-methionine -> S-Adenosyl-L-methionine + phosphate + Diphosphate in the cytoplasm. Methionine Adenosyltransferase (EC 2.5.1.6), encoded by Paraclostridium_bifermentans_ATCC_638__.RAST.CDS.980 or Paraclostridium_bifermentans_ATCC_638__.RAST.CDS.123.
- S-Adenosyl-L-homocysteine + H2O <-> Adenine + S-Ribosyl-L-homocysteine in the cytoplasm. S-adenosylhomocysteine nucleosidase reversible (EC 3.2.2.9), encoded by (Paraclostridium_bifermentans_ATCC_638__.RAST.CDS.2704 or Paraclostridium_bifermentans_ATCC_638__.RAST.CDS.1458) and (Paraclostridium_bifermentans_ATCC_638__.RAST.CDS.1458 or Paraclostridium_bifermentans_ATCC_638__.RAST.CDS.2704).
- Acetyl-CoA + L-serine -> O-Acetyl-L-serine + CoA in the cytoplasm. Serine acetyltransferase (EC 2.3.1.30), encoded by Paraclostridium_bifermentans_ATCC_638__.RAST.CDS.1430.
- O-Acetyl-L-serine + Hydrogen sulfide -> Acetate + L-cysteine + H+ in the cytoplasm. cysteine synthase (EC 2.5.1.47), encoded by Paraclostridium_bifermentans_ATCC_638__.RAST.CDS.1429.
- O-Acetyl-L-serine + Reduced thioredoxin + thiosulfate(2-) <-> Acetate + L-cysteine + H+ + Sulfite + Oxidized thioredoxin in the cytoplasm. cysteine synthase (Thiosulfate) (EC 2.5.1.47), encoded by Paraclostridium_bifermentans_ATCC_638__.RAST.CDS.1429.
- L-cysteine + H2O -> Hydrogen sulfide + Ammonium + Pyruvate in the cytoplasm. Cysteine Desulfhydrase (EC 4.4.1.1), encoded by Paraclostridium_bifermentans_ATCC_638__.RAST.CDS.1854 or Paraclostridium_bifermentans_ATCC_638__.RAST.CDS.2851.
- O-Acetyl-L-homoserine + L-cysteine -> Acetate + L-cystathionine + H+ in the cytoplasm. O-Acetyl-L-homoserine succinate-lyase (adding cysteine) (EC 2.5.1.48), encoded by Paraclostridium_bifermentans_ATCC_638__.RAST.CDS.1052.
- L-cystathionine + H2O -> L-homocysteine + Ammonium + Pyruvate in the cytoplasm. cystathionine b-lyase (EC 4.4.1.8), encoded by Paraclostridium_bifermentans_ATCC_638__.RAST.CDS.1854 or Paraclostridium_bifermentans_ATCC_638__.RAST.CDS.2851.
- L-cysteine + O-Succinyl-L-homoserine <-> L-cystathionine + H+ + Succinate in the cytoplasm. O-succinylhomoserine lyase reversible (EC 4.2.99.9), encoded by Paraclostridium_bifermentans_ATCC_638__.RAST.CDS.1052.
- H2O + O-Succinyl-L-homoserine <-> 2-Oxobutanoate + H+ + Ammonium + Succinate in the cytoplasm. O-succinylhomoserine lyase (elimination), reversible (EC 4.2.99.9), encoded by Paraclostridium_bifermentans_ATCC_638__.RAST.CDS.1052.
- L-serine -> Ammonium + Pyruvate in the cytoplasm. L-Serine Ammonia-Lyase Ec:4.3.1.17, encoded by Paraclostridium_bifermentans_ATCC_638__.RAST.CDS.720 and Paraclostridium_bifermentans_ATCC_638__.RAST.CDS.721.

Subsystem: Methionine and cysteine metabolism